One subsystem of minimal_trustworthy_baseline_v2_T0 (nk17111025-hub/ATCC23270-GEM), a genome-scale metabolic model of an organism or community that the file does not name: 3 reactions.
The model file names no subsystems; reactions are grouped by the subsystem or pathway that their identifiers have in BiGG, VMH, KEGG or MetaCyc, so a group may be only a fragment of its pathway.

1. alanine racemase, EC 5.1.1.1
   L-Alanine <-> D-Alanine  (cytoplasm)

2. asparagine synthase (glutamine-hydrolysing), EC 6.3.5.4
   H2O + ATP + L-Aspartate + L-Glutamine -> H+ + L-Glutamate + Pyrophosphate + L-Asparagine + AMP  (cytoplasm)

3. aspartate transaminase, EC 2.6.1.1
   L-Aspartate + 2-Oxoglutarate <-> L-Glutamate + Oxaloacetate  (cytoplasm)

Subsystem: Alanine and Aspartate Metabolism